Flavobacterium_johnsonia_johnsoniae_UW101_SEED_model (yw595/SEED): Folate Biosynthesis
Organism: Flavobacterium johnsoniae UW101
18 reactions and 11 genes.

1. chorismate:L-glutamine aminotransferase (rxn01257), EC 2.6.1.85
   L-Glutamine + Chorismate <=> L-Glutamate + ADC  (cytosol)
   Genes: (peg.2127) or (peg.4853)

2. Tetrahydrofolate:L-glutamate gamma-ligase (ADP-forming) (rxn00689), EC 6.3.2.17
   ATP + L-Glutamate + Tetrahydrofolate => ADP + Phosphate + H+ + THF-L-glutamate  (cytosol)
   Genes: peg.459

3. 7,8-dihydropteroate:L-glutamate ligase (ADP-forming) (rxn01603), EC 6.3.2.17
   ATP + L-Glutamate + Dihydropteroate => ADP + Phosphate + H+ + Dihydrofolate  (cytosol)
   Genes: peg.459

4. 5,6,7,8-Tetrahydrofolate:NADP+ oxidoreductase (rxn00686), EC 1.5.1.3
   NADP + Tetrahydrofolate <=> NADPH + H+ + Dihydrofolate  (cytosol)
   Genes: peg.1462

5. Dihydrofolate:NADP+ oxidoreductase (rxn01602), EC 1.5.1.3
   NADP + Dihydrofolate <=> NADPH + H+ + Folate  (cytosol)
   Genes: peg.1462

6. 4-amino-4-deoxychorismate pyruvate-lyase (rxn03841), EC 4.1.3.38
   ADC => Pyruvate + H+ + ABEE  (cytosol)
   Genes: peg.141

7. 2-Amino-4-hydroxy-6-hydroxymethyl-7,8-dihydropteridine:4- (rxn02200), EC 2.5.1.15
   ABEE + 6-hydroxymethyl dihydropterin <=> H2O + Dihydropteroate  (cytosol)
   Genes: peg.3473

8. 2-Amino-4-hydroxy-6-hydroxymethyl-7,8-dihydropteridine- (rxn02201), EC 2.5.1.15
   ABEE + 2-Amino-4-hydroxy-6-hydroxymethyl-7-8-dihydropteridinediphosphate => PPi + Dihydropteroate  (cytosol)
   Genes: peg.3473

9. 2'-Deoxyinosine-5'-triphosphate pyrophosphohydrolase (rxn02518), EC 3.6.1.19
   H2O + dITP => PPi + dIMP  (cytosol)
   Genes: peg.2523

10. Uridine triphosphate pyrophosphohydrolase (rxn00463), EC 3.6.1.8
   H2O + UTP => PPi + UMP  (cytosol)
   Genes: peg.2523

11. 2-Amino-4-hydroxy-6-(D-erythro-1,2,3-trihydroxypropyl)-7,8- (rxn02504), EC 4.1.2.25
   Dihydroneopterin <=> Glycolaldehyde + 6-hydroxymethyl dihydropterin  (cytosol)
   Genes: peg.1009

12. ATP:2-amino-4-hydroxy-6-hydroxymethyl-7,8-dihydropteridine (rxn02503), EC 2.7.6.3
   ATP + 6-hydroxymethyl dihydropterin <=> AMP + 2-Amino-4-hydroxy-6-hydroxymethyl-7-8-dihydropteridinediphosphate  (cytosol)
   Genes: peg.1713

13. 2'-Deoxyguanosine 5'-triphosphate pyrophosphohydrolase (rxn01351), EC 3.6.1.19
   H2O + dGTP => PPi + dGMP  (cytosol)
   Genes: peg.2523

14. 5,10-Methylenetetrahydrofolate:glycine hydroxymethyltransferase (rxn00692), EC 2.1.2.1
   H2O + Glycine + 5-10-Methylenetetrahydrofolate <=> L-Serine + Tetrahydrofolate  (cytosol)
   Genes: peg.3386

15. XTP pyrophosphohydrolase (rxn01962), EC 3.6.1.19
   H2O + XTP => PPi + XMP  (cytosol)
   Genes: peg.2523

16. 5,10-methylenetetrahydrofolate:NADP+ oxidoreductase (rxn00907), EC 1.5.1.5
   NADP + 5-10-Methylenetetrahydrofolate <=> NADPH + 5-10-Methenyltetrahydrofolate  (cytosol)
   Genes: peg.242

17. Guanosine 5'-triphosphate pyrophosphohydrolase (rxn00301), EC 3.6.1.8
   H2O + GTP => PPi + GMP  (cytosol)
   Genes: peg.2523

18. Inosine 5'-triphosphate pyrophosphohydrolase (rxn00514), EC 3.6.1.8
   H2O + ITP => PPi + IMP  (cytosol)
   Genes: peg.2523

Genes: peg.2127, peg.4853, peg.2523, peg.3473, peg.141, peg.1009, peg.3386, peg.242, peg.459, peg.1462, peg.1713